Shewanella_baltica_S4_bc04__testmultiplegenomes_RAST_fbamodel_SEED_model (TheMEMOLab/SalmonMicrobialGenomeAtlas_SMGA): Riboflavin metabolism
Organism: Shewanella baltica
9 reactions and 8 genes.
The model file names no subsystems; reactions are grouped by the subsystem or pathway that their identifiers have in BiGG, VMH, KEGG or MetaCyc, so a group may be only a fragment of its pathway.

1. D ribulose 5 phosphate formate lyase L 3 4 dihydroxybutan 2 one 4 phosphate forming, EC 4.1.99.12
   D-Ribulose5-phosphate => Formate + H+ + 3-4-dihydroxy-2-butanone4-phosphate  (cytosol_0)
   Genes: Shewanella_baltica_S4_bc04__testmultiplegenomes.RAST.CDS.1559 or Shewanella_baltica_S4_bc04__testmultiplegenomes.RAST.CDS.250

2. 5 amino 6 D ribitylaminouracil butanedionetransferase, EC 2.5.1.78
   4--1-D-Ribitylamino-5-aminouracil + 3-4-dihydroxy-2-butanone4-phosphate => 2 H2O + Phosphate + H+ + 6-7-Dimethyl-8--1-D-ribityllumazine  (cytosol_0)
   Genes: Shewanella_baltica_S4_bc04__testmultiplegenomes.RAST.CDS.1560

3. 6 7 Dimethyl 8 1 D ribityllumazine 6 7 dimethyl 8 1 D ribityllumazine 2 3 butanediyltransferase, EC 2.5.1.9
   H+ + 2 6-7-Dimethyl-8--1-D-ribityllumazine => Riboflavin + 4--1-D-Ribitylamino-5-aminouracil  (cytosol_0)
   Genes: Shewanella_baltica_S4_bc04__testmultiplegenomes.RAST.CDS.2914 or Shewanella_baltica_S4_bc04__testmultiplegenomes.RAST.CDS.1558

4. ATP:riboflavin 5'-phosphotransferase, EC 2.7.1.26
   ATP + Riboflavin <=> ADP + FMN + H+  (cytosol_0)
   Genes: Shewanella_baltica_S4_bc04__testmultiplegenomes.RAST.CDS.4400

5. ATP:FMN adenylyltransferase, EC 2.7.7.2
   ATP + FMN => PPi + FAD  (cytosol_0)
   Genes: Shewanella_baltica_S4_bc04__testmultiplegenomes.RAST.CDS.4400

6. GTP 7 8 8 9 dihydrolase diphosphate forming, EC 3.5.4.25
   3 H2O + GTP => PPi + Formate + 3 H+ + 2,5-Diamino-6-(5'-phosphoribosylamino)-4-pyrimidineone  (cytosol_0)
   Genes: Shewanella_baltica_S4_bc04__testmultiplegenomes.RAST.CDS.3653 or Shewanella_baltica_S4_bc04__testmultiplegenomes.RAST.CDS.1559

7. 2 5 Diamino 6 hydroxy 4 5 phosphoribosylamino pyrimidine 2 aminohydrolase, EC 3.5.4.26
   H2O + H+ + 2,5-Diamino-6-(5'-phosphoribosylamino)-4-pyrimidineone => NH3 + 5-Amino-6--5-phosphoribosylaminouracil  (cytosol_0)
   Genes: Shewanella_baltica_S4_bc04__testmultiplegenomes.RAST.CDS.1557

8. 5-amino-6-(5-phosphoribitylamino)uracil:NADP+ 1'-oxidoreductase, EC 1.1.1.193
   NADP + 5-Amino-6--5-phosphoribitylaminouracil <=> NADPH + H+ + 5-Amino-6--5-phosphoribosylaminouracil  (cytosol_0)
   Genes: Shewanella_baltica_S4_bc04__testmultiplegenomes.RAST.CDS.1557

9. 2,5-diamino-6-ribitylamino-4(3H)-pyrimidinone 5'-phosphate deaminase, EC 3.5.4.-
   H2O + H+ + 2,5-diamino-6-ribitylamino-4(3H)-pyrimidinone 5'-phosphate => NH3 + 5-Amino-6--5-phosphoribitylaminouracil  (cytosol_0)
   Genes: Shewanella_baltica_S4_bc04__testmultiplegenomes.RAST.CDS.1557